One subsystem of AGORA2 Streptococcus agalactiae MRI Z1 217, a genome-scale metabolic model of Streptococcus agalactiae MRI Z1 217, version 2.01: 10 reactions and 17 genes.

1. tRNA uracil 4-sulfurtransferase
   Adenylyl-[ThiS protein] + S-sulfanylcysteine-[IscS protein] + NADPH <-> AMP + HS-[IscS protein] + NADP+ + Thiocarboxy-[ThiS protein]  (cytosol)
   Genes: 1154880.3.2281_21.peg

2. thiazole phosphate synthesis
   ATP + L-cysteine + 1-deoxy-D-xylulose 5-phosphate + L-tyrosine -> 4-Hydroxy-benzyl alcohol + 4-Methyl-5-(2-phosphoethyl)-thiazole + L-alanine + AMP + CO2 + H2O + H+ + Diphosphate  (cytosol)
   Genes: unknown genes and (SAG0165_RS15045 or WP_000863499.1 or WP_000173345.1 or WP_000639602.1) and unknown genes

3. thiamine-phosphate diphosphorylase, EC 2.5.1.3
   2-Methyl-4-amino-5-hydroxymethylpyrimidine diphosphate + 4-Methyl-5-(2-phosphoethyl)-thiazole + H+ -> Diphosphate + Thiamin monophosphate  (cytosol)
   Genes: SAG0165_RS14110

4. thiamine-phosphate kinase, EC 2.7.4.16
   ATP + Thiamin monophosphate -> ADP + Thiamine diphosphate  (cytosol)
   Genes: SAG0165_RS13080 or WP_000241524.1

5. Thiamine-phosphate diphosphorylase
   2-Methyl-4-amino-5-hydroxymethylpyrimidine diphosphate + 4-Methyl-5-[2-(phosphonooxy)ethyl]-1,3-thiazole-2-carboxylate + 2 H+ <-> CO2 + Diphosphate + Thiamin monophosphate  (cytosol)
   Genes: 1154880.3.247_5.peg

6. Thiamin Pyrophosphokinase (Ec 2.7.6.2)
   ATP + Thiamin -> AMP + H+ + Thiamine diphosphate  (cytosol)
   Genes: SAG0165_RS22640

7. thiaminase, EC 3.5.99.2
   H2O + Thiamin -> 4-Amino-5-hydroxymethyl-2-methylpyrimidine + 4-Methyl-5-(2-hydroxyethyl)-thiazole + H+  (cytosol)
   Genes: SAG0165_RS0112365 or (SAG0165_RS21410 or WP_001263958.1)

8. hydroxymethylpyrimidine kinase (ATP), EC 2.7.1.49
   4-Amino-5-hydroxymethyl-2-methylpyrimidine + ATP -> 4-Amino-2-methyl-5-phosphomethylpyrimidine + ADP + H+  (cytosol)
   Genes: SAG0165_RS14120

9. phosphomethylpyrimidine kinase, EC 2.7.4.7
   4-Amino-2-methyl-5-phosphomethylpyrimidine + ATP -> 2-Methyl-4-amino-5-hydroxymethylpyrimidine diphosphate + ADP  (cytosol)
   Genes: 1154880.3.249_18.peg

10. hydroxyethylthiazole kinase, EC 2.7.1.50
   4-Methyl-5-(2-hydroxyethyl)-thiazole + ATP -> 4-Methyl-5-(2-phosphoethyl)-thiazole + ADP + H+  (cytosol)
   Genes: SAG0165_RS14115 or WP_000280420.1

Genes: SAG0165_RS14115, WP_000280420.1, SAG0165_RS14120, 1154880.3.249_18.peg, 1154880.3.2281_21.peg, SAG0165_RS15045, WP_000863499.1, WP_000173345.1, WP_000639602.1, SAG0165_RS22640, SAG0165_RS0112365, SAG0165_RS21410, WP_001263958.1, SAG0165_RS13080, WP_000241524.1, SAG0165_RS14110, 1154880.3.247_5.peg

Subsystem: Thiamine metabolism